AGORA2 Bacillus pumilus ATCC 7061: Tetrahydrobiopterin metabolism
Organism: Bacillus pumilus ATCC 7061
3 reactions and 5 genes.

1. 6, 7-Dihydropteridine Reductase, EC 1.5.1.34
   6,7-dihydrobiopterin + H+ + NADH -> NAD+ + 5,6,7,8-tetrahydrobiopterin  (cytosol)
   Genes: g.2139.peg.2109 or g.2139.peg.663 or g.2139.peg.1548 or g.2139.peg.354

2. GTP Cyclohydrolase I, EC 3.5.4.16
   GTP + H2O -> 7,8-dihydroneopterin 3-triphosphate(4-) + Formate + H+  (cytosol)
   Genes: 536229.4.2760_1.peg

3. NADPH:6, 7-Dihydropteridine Oxidoreductase Ec:1.5.1.34
   6,7-dihydrobiopterin + H+ + NADPH -> NADP+ + 5,6,7,8-tetrahydrobiopterin  (cytosol)
   Genes: g.2139.peg.2109 or g.2139.peg.663 or g.2139.peg.1548 or g.2139.peg.354

Genes: g.2139.peg.2109, g.2139.peg.663, g.2139.peg.1548, g.2139.peg.354, 536229.4.2760_1.peg